Pantoea.dispersa_6_model (LanCong07/maize): Arginine and proline metabolism
Organism: Pantoea dispersa
4 reactions and 2 genes.
The model file names no subsystems; reactions are grouped by the subsystem or pathway that their identifiers have in BiGG, VMH, KEGG or MetaCyc, so a group may be only a fragment of its pathway.

1. Carbamoyl-phosphate synthase (glutamine-hydrolysing), EC 6.3.5.5
   2 ATP + L-Glutamine + H2O + Bicarbonate => 2 ADP + Carbamoyl phosphate + L-Glutamate + 2 H+ + Phosphate  (cytosol)
   Genes: bin1_fa_8
   Rhea 18633, 18634; KEGG R00575; MetaNetX MNXR96485

2. Proline dehydrogenase, EC 1.5.-.-, 1.5.99.8
   Flavin adenine dinucleotide oxidized + L-Proline => 1-Pyrroline-5-carboxylate + Flavin adenine dinucleotide reduced + H+  (cytosol)
   Genes: bin1_fa_6
   Rhea 26124, 26125; KEGG R10507; MetaNetX MNXR103187

3. 1-pyrroline-5-carboxylate dehydrogenase, EC 1.2.1.88, 1.5.1.12
   1-Pyrroline-5-carboxylate + 2 H2O + Nicotinamide adenine dinucleotide => L-Glutamate + H+ + Nicotinamide adenine dinucleotide - reduced  (cytosol)
   Genes: bin1_fa_6
   Rhea 16417, 16418; KEGG R00707; MetaNetX MNXR102301

4. Proline dehydrogenase (q8)
   L-Proline + Ubiquinone-8 => 1-Pyrroline-5-carboxylate + H+ + Ubiquinol-8  (cytosol)
   Genes: bin1_fa_6

Genes: bin1_fa_8, bin1_fa_6